biomass reaction in Arabidopsis thaliana
Subsystem of ArabidopsisCoreModel (emilpaulitz/PCM), a genome-scale metabolic model of Arabidopsis thaliana. It holds 4 reactions.

reaction | equation | compartment | EC | gene rule | PMID
Bio_AA: Amino acid composition | L-Glutamine + L-Aspartate + L-Glutamate + L-Asparagine + L-Serine + L-Cysteine + L-Threonine + Glycine + L-Methionine + L-Proline + L-Alanine + L-Arginine + L-Lysine + L-Histidine + L-Isoleucine + L-Leucine + L-Phenylalanine + L-Tryptophan + L-Tyrosine + L-Valine -> | cytosol | - | - | -
Bio_CLim: Carbon limiting biomass | 227.347 Starch, X+2 glucose units [chloroplast] + 2.27742 Maltose [cytosol] + 33.8494 D-Glucose [cytosol] + 0.58559 ATP [cytosol] + 0.61307 Uridine triphosphate [cytosol] + 45.3982 Sucrose [cytosol] + 14.7742 D-Fructose [cytosol] + 1.15818 Trehalose [cytosol] + 363.883 Cellulose, 2 repeat units [cytosol] + 1.30199 Succinate [mitochondrion] + 77.5839 Fumarate [mitochondrion] + 38.112 Malate [mitochondrion] + 0.31189 Shikimate [chloroplast] + 779.97 Malonyl-acyl-carrier-protein [chloroplast] + 14.6073 L-Ornithine [chloroplast] + 45.7267 L-Glutamine [cytosol] + 90.6841 L-Aspartate [cytosol] + 103.376 L-Glutamate [cytosol] + 61.8204 L-Asparagine [cytosol] + 132.782 L-Serine [cytosol] + 27.9121 L-Cysteine [cytosol] + 0.15305 4-Aminobutyrate [cytosol] + 125.429 L-Threonine [cytosol] + 245.77 Glycine [cytosol] + 30.3798 L-Methionine [cytosol] + 5.53164 Urea [mitochondrion] + 96.8832 L-Proline [cytosol] + 0.49638 Cytidine triphosphate [cytosol] + 0.40478 Guanosine triphosphate [cytosol] + 0.68091 2-Deoxyadenosine 5-triphosphate [cytosol] + 0.40366 2-Deoxycytidine 5-triphosphate [cytosol] + 0.37141 2-Deoxyguanosine 5-triphosphate [cytosol] + 0.69281 2-Deoxythymidine 5-triphosphate [cytosol] + 207.461 L-Alanine [cytosol] + 64.1977 L-Arginine [cytosol] + 92.8976 L-Lysine [cytosol] + 29.8197 L-Histidine [cytosol] + 80.5717 L-Isoleucine [cytosol] + 142.422 L-Leucine [cytosol] + 59.6508 L-Phenylalanine [cytosol] + 15.0859 L-Tryptophan [cytosol] + 42.3346 L-Tyrosine [cytosol] + 131.213 L-Valine [cytosol] -> 2673.89 H+ [chloroplast] + 779.97 Acyl-carrier protein [chloroplast] | several | - | - | -
Bio_NLim: Nitrogen limiting biomass | 335.543 Starch, X+2 glucose units [chloroplast] + 5.37965 Maltose [cytosol] + 23.5392 D-Glucose [cytosol] + 0.62086 ATP [cytosol] + 0.65 Uridine triphosphate [cytosol] + 87.0151 Sucrose [cytosol] + 10.6691 D-Fructose [cytosol] + 2.82436 Trehalose [cytosol] + 363.883 Cellulose, 2 repeat units [cytosol] + 1.62992 Succinate [mitochondrion] + 11.5874 Fumarate [mitochondrion] + 10.8986 Malate [mitochondrion] + 0.19059 Shikimate [chloroplast] + 826.957 Malonyl-acyl-carrier-protein [chloroplast] + 9.64682 L-Ornithine [chloroplast] + 84.1204 L-Glutamine [cytosol] + 154.489 L-Aspartate [cytosol] + 176.895 L-Glutamate [cytosol] + 110.85 L-Asparagine [cytosol] + 224.023 L-Serine [cytosol] + 47.3624 L-Cysteine [cytosol] + 0.58323 4-Aminobutyrate [cytosol] + 204.616 L-Threonine [cytosol] + 415.158 Glycine [cytosol] + 51.8182 L-Methionine [cytosol] + 10.3653 Urea [mitochondrion] + 164.003 L-Proline [cytosol] + 0.52628 Cytidine triphosphate [cytosol] + 0.42916 Guanosine triphosphate [cytosol] + 0.72193 2-Deoxyadenosine 5-triphosphate [cytosol] + 0.42798 2-Deoxycytidine 5-triphosphate [cytosol] + 0.39378 2-Deoxyguanosine 5-triphosphate [cytosol] + 0.73455 2-Deoxythymidine 5-triphosphate [cytosol] + 351.016 L-Alanine [cytosol] + 142.535 L-Arginine [cytosol] + 159.107 L-Lysine [cytosol] + 50.5994 L-Histidine [cytosol] + 136.842 L-Isoleucine [cytosol] + 241.743 L-Leucine [cytosol] + 101.656 L-Phenylalanine [cytosol] + 26.6481 L-Tryptophan [cytosol] + 71.7365 L-Tyrosine [cytosol] + 222.618 L-Valine [cytosol] -> 5581.92 H+ [chloroplast] + 826.957 Acyl-carrier protein [chloroplast] | several | - | - | -
Bio_opt: Light limiting biomass | 517.339 Starch, X+2 glucose units [chloroplast] + 4.57855 Maltose [cytosol] + 32.4211 D-Glucose [cytosol] + 1.02743 ATP [cytosol] + 1.07564 Uridine triphosphate [cytosol] + 53.8081 Sucrose [cytosol] + 21.1154 D-Fructose [cytosol] + 1.01299 Trehalose [cytosol] + 638.438 Cellulose, 2 repeat units [cytosol] + 1.73186 Succinate [mitochondrion] + 117.916 Fumarate [mitochondrion] + 89.4739 Malate [mitochondrion] + 0.665382 Shikimate [chloroplast] + 1368.47 Malonyl-acyl-carrier-protein [chloroplast] + 2.78361 L-Ornithine [chloroplast] + 89.944 L-Glutamine [cytosol] + 177.273 L-Aspartate [cytosol] + 204.215 L-Glutamate [cytosol] + 123.769 L-Asparagine [cytosol] + 258.788 L-Serine [cytosol] + 54.5962 L-Cysteine [cytosol] + 0.164942 4-Aminobutyrate [cytosol] + 239.812 L-Threonine [cytosol] + 479.829 Glycine [cytosol] + 58.978 L-Methionine [cytosol] + 4.98358 Urea [mitochondrion] + 189.552 L-Proline [cytosol] + 0.870906 Cytidine triphosphate [cytosol] + 0.710192 Guanosine triphosphate [cytosol] + 1.19467 2-Deoxyadenosine 5-triphosphate [cytosol] + 0.708227 2-Deoxycytidine 5-triphosphate [cytosol] + 0.651644 2-Deoxyguanosine 5-triphosphate [cytosol] + 1.21555 2-Deoxythymidine 5-triphosphate [cytosol] + 404.716 L-Alanine [cytosol] + 131.032 L-Arginine [cytosol] + 181.756 L-Lysine [cytosol] + 58.3276 L-Histidine [cytosol] + 157.603 L-Isoleucine [cytosol] + 278.566 L-Leucine [cytosol] + 116.959 L-Phenylalanine [cytosol] + 29.6005 L-Tryptophan [cytosol] + 82.5134 L-Tyrosine [cytosol] + 256.631 L-Valine [cytosol] -> 5483.81 H+ [chloroplast] + 1368.47 Acyl-carrier protein [chloroplast] | several | - | - | -